Pentose phosphate pathway in an organism or community that the file does not name
Subsystem of Halomonas_RAST (EnuhBlaise/Halomonas-elongata-Genome-Scale-Model), a genome-scale metabolic model of an organism or community that the file does not name. It holds 11 reactions and 15 genes.
The model file names no subsystems; reactions are grouped by the subsystem or pathway that their identifiers have in BiGG, VMH, KEGG or MetaCyc, so a group may be only a fragment of its pathway.

1. Glucose 6-phosphate dehydrogenase (G6PDH2r), EC 1.1.1.49
   D-Glucose 6-phosphate + Nicotinamide adenine dinucleotide phosphate <-> 6-phospho-D-glucono-1,5-lactone + H+ + Nicotinamide adenine dinucleotide phosphate - reduced  (cytosol)
   Genes: fig_6666666_879901_peg_2703

2. 6-phosphogluconolactonase (PGL), EC 3.1.1.31
   6-phospho-D-glucono-1,5-lactone + H2O -> 6-Phospho-D-gluconate + H+  (cytosol)
   Genes: fig_6666666_879901_peg_2704

3. 6-phosphogluconate dehydratase (EDD), EC 4.2.1.12
   6-Phospho-D-gluconate -> 2-Dehydro-3-deoxy-D-gluconate 6-phosphate + H2O  (cytosol)
   Genes: fig_6666666_879901_peg_2709

4. 2-dehydro-3-deoxy-phosphogluconate aldolase (EDA), EC 4.1.2.55
   2-Dehydro-3-deoxy-D-gluconate 6-phosphate -> Glyceraldehyde 3-phosphate + Pyruvate  (cytosol)
   Genes: fig_6666666_879901_peg_2705

5. Transaldolase (TALA), EC 2.2.1.2
   Glyceraldehyde 3-phosphate + Sedoheptulose 7-phosphate <-> D-Erythrose 4-phosphate + D-Fructose 6-phosphate  (cytosol)
   Genes: fig_6666666_879901_peg_1803 or fig_6666666_879901_peg_1843 or fig_6666666_879901_peg_2957

6. Transketolase (TKT2), EC 2.2.1.1
   D-Erythrose 4-phosphate + D-Xylulose 5-phosphate <-> D-Fructose 6-phosphate + Glyceraldehyde 3-phosphate  (cytosol)
   Genes: fig_6666666_879901_peg_2892 or fig_6666666_879901_peg_3612 or fig_6666666_879901_peg_7 or (fig_6666666_879901_peg_7 and fig_6666666_879901_peg_8)

7. Transketolase (TKT1), EC 2.2.1.1
   Alpha-D-Ribose 5-phosphate + D-Xylulose 5-phosphate <-> Glyceraldehyde 3-phosphate + Sedoheptulose 7-phosphate  (cytosol)
   Genes: fig_6666666_879901_peg_2892 or fig_6666666_879901_peg_3612 or fig_6666666_879901_peg_7 or (fig_6666666_879901_peg_7 and fig_6666666_879901_peg_8)

8. Glucose 6 phosphate isomerase (G6PI), EC 5.3.1.9
   D-Glucose 6-phosphate <-> Beta D glucose 6 phosphate  (cytosol)
   Genes: fig_6666666_879901_peg_3069

9. Beta-D-Glucose-6-phosphate NADP+ 1-oxoreductase (G6PBDH), EC 1.1.1.49
   Nicotinamide adenine dinucleotide phosphate + Beta D glucose 6 phosphate -> 6-phospho-D-glucono-1,5-lactone + H+ + Nicotinamide adenine dinucleotide phosphate - reduced  (cytosol)
   Genes: fig_6666666_879901_peg_2703

10. Ribose-5-phosphate isomerase (RPI), EC 5.3.1.6
   Alpha-D-Ribose 5-phosphate <-> D-Ribulose 5-phosphate  (cytosol)
   Genes: fig_6666666_879901_peg_2954 or fig_6666666_879901_peg_731

11. Ribulose 5-phosphate 3-epimerase (RPE), EC 5.1.3.1
   D-Ribulose 5-phosphate <-> D-Xylulose 5-phosphate  (cytosol)
   Genes: fig_6666666_879901_peg_516

Genes: fig_6666666_879901_peg_2705, fig_6666666_879901_peg_2709, fig_6666666_879901_peg_2703, fig_6666666_879901_peg_3069, fig_6666666_879901_peg_2704, fig_6666666_879901_peg_516, fig_6666666_879901_peg_2954, fig_6666666_879901_peg_731, fig_6666666_879901_peg_1803, fig_6666666_879901_peg_1843, fig_6666666_879901_peg_2957, fig_6666666_879901_peg_2892, fig_6666666_879901_peg_3612, fig_6666666_879901_peg_7, fig_6666666_879901_peg_8